One subsystem of Path2Models BMID000000142163, a genome-scale metabolic model of Turneriella parva (strain ATCC BAA-1111 / DSM 21527 / NCTC 11395 / H): 14 reactions and 17 genes.
The model assigns no subsystems; reactions are grouped by the KEGG pathway of their KEGG reaction, so a group may be only a fragment of its pathway. Arrows are two-way because the pipeline did not curate directions.

reaction | equation | compartment | EC | gene rule | PMID
butanoyl-CoA:acetyl-CoA C-butanoyltransferase | CoA + 3-oxohexanoyl-CoA <-> acetyl-CoA(4-) + butanoyl-CoA | intracellular | 2.3.1.155, 2.3.1.16, 2.3.1.9 | Turpa_1949 or Turpa_2525 or Turpa_2767 or Turpa_3630 or Turpa_3631 or Turpa_3979 | -
(S)-hydroxyhexanoyl-CoA:NAD+ oxidoreductase | H(+) + NADH(2-) + 3-oxohexanoyl-CoA <-> (S)-3-hydroxyhexanoyl-CoA + NAD(+) | intracellular | 1.1.1.211, 1.1.1.35 | Turpa_3978 | -
(S)-Hydroxyhexanoyl-CoA hydro-lyase | H2O + trans-hex-2-enoyl-CoA <-> (S)-3-hydroxyhexanoyl-CoA | intracellular | 4.2.1.-, 4.2.1.17, 4.2.1.74 | Turpa_0400 or Turpa_2144 | -
(S)-hydroxyoctanoyl-CoA:NAD+ oxidoreductase | H(+) + NADH(2-) + 3-oxooctanoyl-CoA <-> (S)-3-hydroxyoctanoyl-CoA + NAD(+) | intracellular | 1.1.1.211, 1.1.1.35 | Turpa_3978 | -
(S)-Hydroxyoctanoyl-CoA hydro-lyase | H2O + trans-oct-2-enoyl-CoA <-> (S)-3-hydroxyoctanoyl-CoA | intracellular | 4.2.1.17, 4.2.1.74 | Turpa_0400 or Turpa_2144 | -
(S)-hydroxydecanoyl-CoA:NAD+ oxidoreductase | H(+) + NADH(2-) + 3-oxodecanoyl-CoA <-> (S)-3-hydroxydecanoyl-CoA + NAD(+) | intracellular | 1.1.1.211, 1.1.1.35 | Turpa_3978 | -
(S)-Hydroxydecanoyl-CoA hydro-lyase | H2O + trans-dec-2-enoyl-CoA <-> (S)-3-hydroxydecanoyl-CoA | intracellular | 4.2.1.17, 4.2.1.74 | Turpa_0400 or Turpa_2144 | -
(S)-3-hydroxydodecanoyl-CoA:NAD+ oxidoreductase | H(+) + NADH(2-) + 3-oxolauroyl-CoA <-> (S)-3-hydroxylauroyl-CoA + NAD(+) | intracellular | 1.1.1.211, 1.1.1.35 | Turpa_3978 | -
(S)-3-Hydroxydodecanoyl-CoA hydro-lyase | H2O + trans-dodec-2-enoyl-CoA(4-) <-> (S)-3-hydroxylauroyl-CoA | intracellular | 4.2.1.17, 4.2.1.74 | Turpa_0400 or Turpa_2144 | -
(S)-3-Hydroxytetradecanoyl-CoA:NAD+ oxidoreductase | H(+) + NADH(2-) + 3-oxotetradecanoyl-CoA <-> (S)-3-hydroxytetradecanoyl-CoA + NAD(+) | intracellular | 1.1.1.211, 1.1.1.35 | Turpa_3978 | -
(S)-3-Hydroxytetradecanoyl-CoA hydro-lyase | H2O + trans-tetradec-2-enoyl-CoA <-> (S)-3-hydroxytetradecanoyl-CoA | intracellular | 4.2.1.17, 4.2.1.74 | Turpa_0400 or Turpa_2144 | -
(S)-3-Hydroxyhexadecanoyl-CoA:NAD+ oxidoreductase | H(+) + NADH(2-) + 3-oxopalmitoyl-CoA(4-) <-> NAD(+) + (S)-3-hydroxypalmitoyl-CoA | intracellular | 1.1.1.211, 1.1.1.35 | Turpa_3978 | -
(S)-3-Hydroxyhexadecanoyl-CoA hydro-lyase | H2O + (E)-hexadec-2-enoyl-CoA <-> (S)-3-hydroxypalmitoyl-CoA | intracellular | 4.2.1.17, 4.2.1.74 | Turpa_0400 or Turpa_2144 | -
Palmitoyl-CoA hydrolase | H2O + palmitoyl-CoA <-> H(+) + palmitate + CoA | intracellular | 3.1.2.2, 3.1.2.22 | Turpa_0107 or Turpa_0199 or Turpa_0676 or Turpa_1548 or Turpa_1760 or Turpa_1960 or Turpa_2038 or Turpa_3702 | -

Genes: Turpa_1949, Turpa_2525, Turpa_2767, Turpa_3630, Turpa_3631, Turpa_3979, Turpa_3978, Turpa_0400, Turpa_2144, Turpa_0107, Turpa_0199, Turpa_0676, Turpa_1548, Turpa_1760, Turpa_1960, Turpa_2038, Turpa_3702

Subsystem: Fatty acid elongation